EX_rib__D_e8.33-EX_cytd_e15.0Context_Model (extrevaro/e-merlin): Alanine and Aspartate Metabolism
Organism: Escherichia coli str. K-12 substr. MG1655
7 reactions and 9 genes.
The model file names no subsystems; reactions are grouped by the subsystem or pathway that their identifiers have in BiGG, VMH, KEGG or MetaCyc, so a group may be only a fragment of its pathway.

reaction | equation | compartment | EC | gene rule | PMID
ALAR: Alanine racemase | L-Alanine <=> D-Alanine | cytosol | 5.1.1.1 | dadX [b1190] or alr [b4053] | -
DAAD: D-Amino acid dehydrogenase | D-Alanine + FAD + H2O => FADH2 + Ammonium + Pyruvate | cytosol | 1.4.99.1 | dadA [b1189] | -
ALATA_L: L-alanine transaminase | 2-Oxoglutarate + L-Alanine <=> L-Glutamate + Pyruvate | cytosol | 2.6.1.2 | alaA [b2290] or alaC [b2379] | -
ASPTA: Aspartate transaminase | 2-Oxoglutarate + L-Aspartate <=> L-Glutamate + Oxaloacetate | cytosol | 2.6.1.1 | aspC [b0928] | -
ASNNpp: L-asparaginase | L-Asparagine + H2O => L-Aspartate + Ammonium | periplasm | 3.5.1.1, 3.5.1.38, 3.5.5.4 | ansB [b2957] | -
ASNS1: Asparagine synthase (glutamine-hydrolysing) | L-Aspartate + ATP C10H12N5O13P3 + L-Glutamine + H2O => AMP C10H12N5O7P + L-Asparagine + L-Glutamate + H+ + Diphosphate | cytosol | 6.3.5.4 | asnB [b0674] | -
ASPT: L-aspartase | L-Aspartate => Fumarate + Ammonium | cytosol | 4.3.1.1 | aspA [b4139] | -

Genes: dadX, alr, alaA, alaC, ansB, asnB, aspA, aspC, dadA